One subsystem of Model Exported from COBRA Toolbox (emilpaulitz/PCM), a genome-scale metabolic model of an organism or community that the file does not name: 5926 reactions and 125 genes (part 200 of 225).

5331. photosystem II, EC 1.10.3.9
   2 H2O, water [chloroplast] + 4 H+, proton [chloroplast] + 4 Photon [chloroplast] + 2 Plastoquinone-9 [chloroplast] + 0.00847227 prot_G00024 [chloroplast] + 0.00585607 prot_G00137 [chloroplast] + 0.00852701 prot_G00232 [chloroplast] + 0.0043989 prot_G00284 [chloroplast] + 0.00411388 prot_G00503 [chloroplast] + 0.00354605 prot_G00579 [chloroplast] + 0.0105973 prot_G00800 [chloroplast] + 0.00334461 prot_G00816 [chloroplast] + 0.00747528 prot_G01199 [chloroplast] + 0.0033811 prot_G01568 [chloroplast] + 0.0162694 prot_G01576 [chloroplast] + 0.0118793 prot_G01706 [chloroplast] + 0.014829 prot_G01779 [chloroplast] + 0.0144323 prot_P56761 [chloroplast] + 0.00342562 prot_P56779 [chloroplast] + 0.00150243 prot_P56781 [chloroplast] + 0.0025454 prot_P56782 [chloroplast] + 0.00239724 prot_P56790 [chloroplast] + 0.00163125 prot_P60129 [chloroplast] + 0.00139477 prot_P61839 [chloroplast] + 0.00161446 prot_P62095 [chloroplast] + 0.00152104 prot_P62100 [chloroplast] + 0.00138054 prot_P62109 [chloroplast] + 0.00172321 prot_P62113 [chloroplast] -> O2, oxygen [chloroplast] + 4 H+, proton [thylakoidLumen] + 2 Plastoquinol-9 [chloroplast]
   Genes: ATTanz_1_CG10190 and ATTanz_1_CG10430 and ATTanz_1_CG10730 and ATTanz_1_CG10940 and ATTanz_1_1G15490 and ATTanz_1_1G42390 and ATTanz_1_1G59910 and ATTanz_1_1G70640 and ATTanz_1_2G14190 and ATTanz_1_2G29960 and ATTanz_1_3G30260 and ATTanz_1_3G46540 and ATTanz_1_4G14150 and AtCg00070 and AtCg00080 and AtCg00220 and AtCg00270 and AtCg00300 and AtCg00550 and AtCg00560 and AtCg00570 and AtCg00580 and AtCg00690 and AtCg00700
   KEGG R09503; MetaNetX MNXR112923

5332. photosystem II, EC 1.10.3.9
   2 H2O, water [chloroplast] + 4 H+, proton [chloroplast] + 4 Photon [chloroplast] + 2 Plastoquinone-9 [chloroplast] + 0.00847227 prot_G00024 [chloroplast] + 0.00585607 prot_G00137 [chloroplast] + 0.00852701 prot_G00232 [chloroplast] + 0.0043989 prot_G00284 [chloroplast] + 0.00411388 prot_G00503 [chloroplast] + 0.00354605 prot_G00579 [chloroplast] + 0.0105973 prot_G00800 [chloroplast] + 0.00334461 prot_G00816 [chloroplast] + 0.00747528 prot_G01199 [chloroplast] + 0.0033811 prot_G01568 [chloroplast] + 0.0118793 prot_G01575 [chloroplast] + 0.0162694 prot_G01576 [chloroplast] + 0.0266649 prot_G01619 [chloroplast] + 0.0144323 prot_P56761 [chloroplast] + 0.00342562 prot_P56779 [chloroplast] + 0.00150243 prot_P56781 [chloroplast] + 0.0025454 prot_P56782 [chloroplast] + 0.00239724 prot_P56790 [chloroplast] + 0.00163125 prot_P60129 [chloroplast] + 0.00139477 prot_P61839 [chloroplast] + 0.00161446 prot_P62095 [chloroplast] + 0.00152104 prot_P62100 [chloroplast] + 0.00138054 prot_P62109 [chloroplast] + 0.00172321 prot_P62113 [chloroplast] -> O2, oxygen [chloroplast] + 4 H+, proton [thylakoidLumen] + 2 Plastoquinol-9 [chloroplast]
   Genes: ATTanz_1_CG10110 and ATTanz_1_CG10500 and ATTanz_1_CG10730 and ATTanz_1_CG10940 and ATTanz_1_1G15490 and ATTanz_1_1G42390 and ATTanz_1_1G59910 and ATTanz_1_1G70640 and ATTanz_1_2G14190 and ATTanz_1_2G29960 and ATTanz_1_3G30260 and ATTanz_1_3G46540 and ATTanz_1_4G14150 and AtCg00070 and AtCg00080 and AtCg00220 and AtCg00270 and AtCg00300 and AtCg00550 and AtCg00560 and AtCg00570 and AtCg00580 and AtCg00690 and AtCg00700
   KEGG R09503; MetaNetX MNXR112923

5333. photosystem II, EC 1.10.3.9
   2 H2O, water [chloroplast] + 4 H+, proton [chloroplast] + 4 Photon [chloroplast] + 2 Plastoquinone-9 [chloroplast] + 0.00847227 prot_G00024 [chloroplast] + 0.00585607 prot_G00137 [chloroplast] + 0.00852701 prot_G00232 [chloroplast] + 0.0043989 prot_G00284 [chloroplast] + 0.00411388 prot_G00503 [chloroplast] + 0.00354605 prot_G00579 [chloroplast] + 0.0105973 prot_G00800 [chloroplast] + 0.00334461 prot_G00816 [chloroplast] + 0.00747528 prot_G01199 [chloroplast] + 0.0033811 prot_G01568 [chloroplast] + 0.0162694 prot_G01576 [chloroplast] + 0.0266649 prot_G01698 [chloroplast] + 0.0118793 prot_G01726 [chloroplast] + 0.0144323 prot_P56761 [chloroplast] + 0.00342562 prot_P56779 [chloroplast] + 0.00150243 prot_P56781 [chloroplast] + 0.0025454 prot_P56782 [chloroplast] + 0.00239724 prot_P56790 [chloroplast] + 0.00163125 prot_P60129 [chloroplast] + 0.00139477 prot_P61839 [chloroplast] + 0.00161446 prot_P62095 [chloroplast] + 0.00152104 prot_P62100 [chloroplast] + 0.00138054 prot_P62109 [chloroplast] + 0.00172321 prot_P62113 [chloroplast] -> O2, oxygen [chloroplast] + 4 H+, proton [thylakoidLumen] + 2 Plastoquinol-9 [chloroplast]
   Genes: ATTanz_1_CG10040 and ATTanz_1_CG10540 and ATTanz_1_CG10730 and ATTanz_1_CG10940 and ATTanz_1_1G15490 and ATTanz_1_1G42390 and ATTanz_1_1G59910 and ATTanz_1_1G70640 and ATTanz_1_2G14190 and ATTanz_1_2G29960 and ATTanz_1_3G30260 and ATTanz_1_3G46540 and ATTanz_1_4G14150 and AtCg00070 and AtCg00080 and AtCg00220 and AtCg00270 and AtCg00300 and AtCg00550 and AtCg00560 and AtCg00570 and AtCg00580 and AtCg00690 and AtCg00700
   KEGG R09503; MetaNetX MNXR112923

5334. photosystem II, EC 1.10.3.9
   2 H2O, water [chloroplast] + 4 H+, proton [chloroplast] + 4 Photon [chloroplast] + 2 Plastoquinone-9 [chloroplast] + 0.00847227 prot_G00024 [chloroplast] + 0.00585607 prot_G00137 [chloroplast] + 0.00852701 prot_G00232 [chloroplast] + 0.0043989 prot_G00284 [chloroplast] + 0.00411388 prot_G00503 [chloroplast] + 0.00354605 prot_G00579 [chloroplast] + 0.00334461 prot_G00816 [chloroplast] + 0.00721216 prot_G01079 [chloroplast] + 0.0106338 prot_G01365 [chloroplast] + 0.0118793 prot_G01761 [chloroplast] + 0.0033811 prot_G01765 [chloroplast] + 0.0167511 prot_G01767 [chloroplast] + 0.014829 prot_G01779 [chloroplast] + 0.0144323 prot_P56761 [chloroplast] + 0.00342562 prot_P56779 [chloroplast] + 0.00150243 prot_P56781 [chloroplast] + 0.0025454 prot_P56782 [chloroplast] + 0.00239724 prot_P56790 [chloroplast] + 0.00163125 prot_P60129 [chloroplast] + 0.00139477 prot_P61839 [chloroplast] + 0.00161446 prot_P62095 [chloroplast] + 0.00152104 prot_P62100 [chloroplast] + 0.00138054 prot_P62109 [chloroplast] + 0.00172321 prot_P62113 [chloroplast] -> O2, oxygen [chloroplast] + 4 H+, proton [thylakoidLumen] + 2 Plastoquinol-9 [chloroplast]
   Genes: ATTanz_1_CG10430 and ATTanz_1_CG11350 and ATTanz_1_CG11360 and ATTanz_1_CG12230 and ATTanz_1_1G15490 and ATTanz_1_1G42390 and ATTanz_1_1G59910 and ATTanz_1_1G70640 and ATTanz_1_2G14190 and ATTanz_1_2G29960 and ATTanz_1_3G30260 and ATTanz_1_4G28350 and ATTanz_1_5G66040 and AtCg00070 and AtCg00080 and AtCg00220 and AtCg00270 and AtCg00300 and AtCg00550 and AtCg00560 and AtCg00570 and AtCg00580 and AtCg00690 and AtCg00700
   KEGG R09503; MetaNetX MNXR112923

5335. photosystem II, EC 1.10.3.9
   2 H2O, water [chloroplast] + 4 H+, proton [chloroplast] + 4 Photon [chloroplast] + 2 Plastoquinone-9 [chloroplast] + 0.00847227 prot_G00024 [chloroplast] + 0.00585607 prot_G00137 [chloroplast] + 0.00852701 prot_G00232 [chloroplast] + 0.0043989 prot_G00284 [chloroplast] + 0.00411388 prot_G00503 [chloroplast] + 0.00354605 prot_G00579 [chloroplast] + 0.00334461 prot_G00816 [chloroplast] + 0.00721216 prot_G01079 [chloroplast] + 0.0106338 prot_G01365 [chloroplast] + 0.0118793 prot_G01575 [chloroplast] + 0.0266649 prot_G01696 [chloroplast] + 0.0170967 prot_G01731 [chloroplast] + 0.0033811 prot_G01740 [chloroplast] + 0.0144323 prot_P56761 [chloroplast] + 0.00342562 prot_P56779 [chloroplast] + 0.00150243 prot_P56781 [chloroplast] + 0.0025454 prot_P56782 [chloroplast] + 0.00239724 prot_P56790 [chloroplast] + 0.00163125 prot_P60129 [chloroplast] + 0.00139477 prot_P61839 [chloroplast] + 0.00161446 prot_P62095 [chloroplast] + 0.00152104 prot_P62100 [chloroplast] + 0.00138054 prot_P62109 [chloroplast] + 0.00172321 prot_P62113 [chloroplast] -> O2, oxygen [chloroplast] + 4 H+, proton [thylakoidLumen] + 2 Plastoquinol-9 [chloroplast]
   Genes: ATTanz_1_CG10110 and ATTanz_1_CG10590 and ATTanz_1_CG11160 and ATTanz_1_CG11450 and ATTanz_1_1G15490 and ATTanz_1_1G42390 and ATTanz_1_1G59910 and ATTanz_1_1G70640 and ATTanz_1_2G14190 and ATTanz_1_2G29960 and ATTanz_1_3G30260 and ATTanz_1_4G28350 and ATTanz_1_5G66040 and AtCg00070 and AtCg00080 and AtCg00220 and AtCg00270 and AtCg00300 and AtCg00550 and AtCg00560 and AtCg00570 and AtCg00580 and AtCg00690 and AtCg00700
   KEGG R09503; MetaNetX MNXR112923

5336. photosystem II, EC 1.10.3.9
   2 H2O, water [chloroplast] + 4 H+, proton [chloroplast] + 4 Photon [chloroplast] + 2 Plastoquinone-9 [chloroplast] + 0.00847227 prot_G00024 [chloroplast] + 0.00585607 prot_G00137 [chloroplast] + 0.00852701 prot_G00232 [chloroplast] + 0.0043989 prot_G00284 [chloroplast] + 0.00411388 prot_G00503 [chloroplast] + 0.00354605 prot_G00579 [chloroplast] + 0.0105973 prot_G00800 [chloroplast] + 0.00334461 prot_G00816 [chloroplast] + 0.00747528 prot_G01199 [chloroplast] + 0.0162694 prot_G01576 [chloroplast] + 0.0033811 prot_G01636 [chloroplast] + 0.0118793 prot_G01726 [chloroplast] + 0.014829 prot_G01779 [chloroplast] + 0.0144323 prot_P56761 [chloroplast] + 0.00342562 prot_P56779 [chloroplast] + 0.00150243 prot_P56781 [chloroplast] + 0.0025454 prot_P56782 [chloroplast] + 0.00239724 prot_P56790 [chloroplast] + 0.00163125 prot_P60129 [chloroplast] + 0.00139477 prot_P61839 [chloroplast] + 0.00161446 prot_P62095 [chloroplast] + 0.00152104 prot_P62100 [chloroplast] + 0.00138054 prot_P62109 [chloroplast] + 0.00172321 prot_P62113 [chloroplast] -> O2, oxygen [chloroplast] + 4 H+, proton [thylakoidLumen] + 2 Plastoquinol-9 [chloroplast]
   Genes: ATTanz_1_CG10040 and ATTanz_1_CG10430 and ATTanz_1_CG10730 and ATTanz_1_CG11040 and ATTanz_1_1G15490 and ATTanz_1_1G42390 and ATTanz_1_1G59910 and ATTanz_1_1G70640 and ATTanz_1_2G14190 and ATTanz_1_2G29960 and ATTanz_1_3G30260 and ATTanz_1_3G46540 and ATTanz_1_4G14150 and AtCg00070 and AtCg00080 and AtCg00220 and AtCg00270 and AtCg00300 and AtCg00550 and AtCg00560 and AtCg00570 and AtCg00580 and AtCg00690 and AtCg00700
   KEGG R09503; MetaNetX MNXR112923

5337. photosystem II, EC 1.10.3.9
   2 H2O, water [chloroplast] + 4 H+, proton [chloroplast] + 4 Photon [chloroplast] + 2 Plastoquinone-9 [chloroplast] + 0.00847227 prot_G00024 [chloroplast] + 0.00585607 prot_G00137 [chloroplast] + 0.00852701 prot_G00232 [chloroplast] + 0.0043989 prot_G00284 [chloroplast] + 0.00411388 prot_G00503 [chloroplast] + 0.00354605 prot_G00579 [chloroplast] + 0.0105973 prot_G00800 [chloroplast] + 0.00334461 prot_G00816 [chloroplast] + 0.00747528 prot_G01199 [chloroplast] + 0.0033811 prot_G01568 [chloroplast] + 0.0118793 prot_G01575 [chloroplast] + 0.0162694 prot_G01576 [chloroplast] + 0.014829 prot_G01779 [chloroplast] + 0.0144323 prot_P56761 [chloroplast] + 0.00342562 prot_P56779 [chloroplast] + 0.00150243 prot_P56781 [chloroplast] + 0.0025454 prot_P56782 [chloroplast] + 0.00239724 prot_P56790 [chloroplast] + 0.00163125 prot_P60129 [chloroplast] + 0.00139477 prot_P61839 [chloroplast] + 0.00161446 prot_P62095 [chloroplast] + 0.00152104 prot_P62100 [chloroplast] + 0.00138054 prot_P62109 [chloroplast] + 0.00172321 prot_P62113 [chloroplast] -> O2, oxygen [chloroplast] + 4 H+, proton [thylakoidLumen] + 2 Plastoquinol-9 [chloroplast]
   Genes: ATTanz_1_CG10110 and ATTanz_1_CG10430 and ATTanz_1_CG10730 and ATTanz_1_CG10940 and ATTanz_1_1G15490 and ATTanz_1_1G42390 and ATTanz_1_1G59910 and ATTanz_1_1G70640 and ATTanz_1_2G14190 and ATTanz_1_2G29960 and ATTanz_1_3G30260 and ATTanz_1_3G46540 and ATTanz_1_4G14150 and AtCg00070 and AtCg00080 and AtCg00220 and AtCg00270 and AtCg00300 and AtCg00550 and AtCg00560 and AtCg00570 and AtCg00580 and AtCg00690 and AtCg00700
   KEGG R09503; MetaNetX MNXR112923

5338. photosystem II, EC 1.10.3.9
   2 H2O, water [chloroplast] + 4 H+, proton [chloroplast] + 4 Photon [chloroplast] + 2 Plastoquinone-9 [chloroplast] + 0.00847227 prot_G00024 [chloroplast] + 0.00585607 prot_G00137 [chloroplast] + 0.00852701 prot_G00232 [chloroplast] + 0.0043989 prot_G00284 [chloroplast] + 0.00411388 prot_G00503 [chloroplast] + 0.00354605 prot_G00579 [chloroplast] + 0.0105973 prot_G00800 [chloroplast] + 0.00334461 prot_G00816 [chloroplast] + 0.00747528 prot_G01199 [chloroplast] + 0.0033811 prot_G01568 [chloroplast] + 0.0162694 prot_G01576 [chloroplast] + 0.0266649 prot_G01619 [chloroplast] + 0.0118793 prot_G01726 [chloroplast] + 0.0144323 prot_P56761 [chloroplast] + 0.00342562 prot_P56779 [chloroplast] + 0.00150243 prot_P56781 [chloroplast] + 0.0025454 prot_P56782 [chloroplast] + 0.00239724 prot_P56790 [chloroplast] + 0.00163125 prot_P60129 [chloroplast] + 0.00139477 prot_P61839 [chloroplast] + 0.00161446 prot_P62095 [chloroplast] + 0.00152104 prot_P62100 [chloroplast] + 0.00138054 prot_P62109 [chloroplast] + 0.00172321 prot_P62113 [chloroplast] -> O2, oxygen [chloroplast] + 4 H+, proton [thylakoidLumen] + 2 Plastoquinol-9 [chloroplast]
   Genes: ATTanz_1_CG10040 and ATTanz_1_CG10500 and ATTanz_1_CG10730 and ATTanz_1_CG10940 and ATTanz_1_1G15490 and ATTanz_1_1G42390 and ATTanz_1_1G59910 and ATTanz_1_1G70640 and ATTanz_1_2G14190 and ATTanz_1_2G29960 and ATTanz_1_3G30260 and ATTanz_1_3G46540 and ATTanz_1_4G14150 and AtCg00070 and AtCg00080 and AtCg00220 and AtCg00270 and AtCg00300 and AtCg00550 and AtCg00560 and AtCg00570 and AtCg00580 and AtCg00690 and AtCg00700
   KEGG R09503; MetaNetX MNXR112923

5339. photosystem II, EC 1.10.3.9
   2 H2O, water [chloroplast] + 4 H+, proton [chloroplast] + 4 Photon [chloroplast] + 2 Plastoquinone-9 [chloroplast] + 0.00847227 prot_G00024 [chloroplast] + 0.00585607 prot_G00137 [chloroplast] + 0.00852701 prot_G00232 [chloroplast] + 0.0043989 prot_G00284 [chloroplast] + 0.00411388 prot_G00503 [chloroplast] + 0.00354605 prot_G00579 [chloroplast] + 0.0105973 prot_G00800 [chloroplast] + 0.00334461 prot_G00816 [chloroplast] + 0.00747528 prot_G01199 [chloroplast] + 0.0033811 prot_G01568 [chloroplast] + 0.0162694 prot_G01576 [chloroplast] + 0.0118793 prot_G01726 [chloroplast] + 0.014829 prot_G01779 [chloroplast] + 0.0144323 prot_P56761 [chloroplast] + 0.00342562 prot_P56779 [chloroplast] + 0.00150243 prot_P56781 [chloroplast] + 0.0025454 prot_P56782 [chloroplast] + 0.00239724 prot_P56790 [chloroplast] + 0.00163125 prot_P60129 [chloroplast] + 0.00139477 prot_P61839 [chloroplast] + 0.00161446 prot_P62095 [chloroplast] + 0.00152104 prot_P62100 [chloroplast] + 0.00138054 prot_P62109 [chloroplast] + 0.00172321 prot_P62113 [chloroplast] -> O2, oxygen [chloroplast] + 4 H+, proton [thylakoidLumen] + 2 Plastoquinol-9 [chloroplast]
   Genes: ATTanz_1_CG10040 and ATTanz_1_CG10430 and ATTanz_1_CG10730 and ATTanz_1_CG10940 and ATTanz_1_1G15490 and ATTanz_1_1G42390 and ATTanz_1_1G59910 and ATTanz_1_1G70640 and ATTanz_1_2G14190 and ATTanz_1_2G29960 and ATTanz_1_3G30260 and ATTanz_1_3G46540 and ATTanz_1_4G14150 and AtCg00070 and AtCg00080 and AtCg00220 and AtCg00270 and AtCg00300 and AtCg00550 and AtCg00560 and AtCg00570 and AtCg00580 and AtCg00690 and AtCg00700
   KEGG R09503; MetaNetX MNXR112923

5340. photosystem II, EC 1.10.3.9
   2 H2O, water [chloroplast] + 4 H+, proton [chloroplast] + 4 Photon [chloroplast] + 2 Plastoquinone-9 [chloroplast] + 0.00847227 prot_G00024 [chloroplast] + 0.00585607 prot_G00137 [chloroplast] + 0.00852701 prot_G00232 [chloroplast] + 0.0043989 prot_G00284 [chloroplast] + 0.00411388 prot_G00503 [chloroplast] + 0.00354605 prot_G00579 [chloroplast] + 0.00334461 prot_G00816 [chloroplast] + 0.00721216 prot_G01079 [chloroplast] + 0.0106338 prot_G01365 [chloroplast] + 0.0033811 prot_G01684 [chloroplast] + 0.0266649 prot_G01696 [chloroplast] + 0.0170967 prot_G01731 [chloroplast] + 0.0118793 prot_G01761 [chloroplast] + 0.0144323 prot_P56761 [chloroplast] + 0.00342562 prot_P56779 [chloroplast] + 0.00150243 prot_P56781 [chloroplast] + 0.0025454 prot_P56782 [chloroplast] + 0.00239724 prot_P56790 [chloroplast] + 0.00163125 prot_P60129 [chloroplast] + 0.00139477 prot_P61839 [chloroplast] + 0.00161446 prot_P62095 [chloroplast] + 0.00152104 prot_P62100 [chloroplast] + 0.00138054 prot_P62109 [chloroplast] + 0.00172321 prot_P62113 [chloroplast] -> O2, oxygen [chloroplast] + 4 H+, proton [thylakoidLumen] + 2 Plastoquinol-9 [chloroplast]
   Genes: ATTanz_1_CG10590 and ATTanz_1_CG11450 and ATTanz_1_CG11570 and ATTanz_1_CG12230 and ATTanz_1_1G15490 and ATTanz_1_1G42390 and ATTanz_1_1G59910 and ATTanz_1_1G70640 and ATTanz_1_2G14190 and ATTanz_1_2G29960 and ATTanz_1_3G30260 and ATTanz_1_4G28350 and ATTanz_1_5G66040 and AtCg00070 and AtCg00080 and AtCg00220 and AtCg00270 and AtCg00300 and AtCg00550 and AtCg00560 and AtCg00570 and AtCg00580 and AtCg00690 and AtCg00700
   KEGG R09503; MetaNetX MNXR112923

5341. photosystem II, EC 1.10.3.9
   2 H2O, water [chloroplast] + 4 H+, proton [chloroplast] + 4 Photon [chloroplast] + 2 Plastoquinone-9 [chloroplast] + 0.00847227 prot_G00024 [chloroplast] + 0.00585607 prot_G00137 [chloroplast] + 0.00852701 prot_G00232 [chloroplast] + 0.0043989 prot_G00284 [chloroplast] + 0.00411388 prot_G00503 [chloroplast] + 0.00354605 prot_G00579 [chloroplast] + 0.00334461 prot_G00816 [chloroplast] + 0.00721216 prot_G01079 [chloroplast] + 0.0106338 prot_G01365 [chloroplast] + 0.0118793 prot_G01575 [chloroplast] + 0.0266649 prot_G01696 [chloroplast] + 0.0170967 prot_G01717 [chloroplast] + 0.0033811 prot_G01722 [chloroplast] + 0.0144323 prot_P56761 [chloroplast] + 0.00342562 prot_P56779 [chloroplast] + 0.00150243 prot_P56781 [chloroplast] + 0.0025454 prot_P56782 [chloroplast] + 0.00239724 prot_P56790 [chloroplast] + 0.00163125 prot_P60129 [chloroplast] + 0.00139477 prot_P61839 [chloroplast] + 0.00161446 prot_P62095 [chloroplast] + 0.00152104 prot_P62100 [chloroplast] + 0.00138054 prot_P62109 [chloroplast] + 0.00172321 prot_P62113 [chloroplast] -> O2, oxygen [chloroplast] + 4 H+, proton [thylakoidLumen] + 2 Plastoquinol-9 [chloroplast]
   Genes: ATTanz_1_CG10110 and ATTanz_1_CG10590 and ATTanz_1_CG11150 and ATTanz_1_CG11460 and ATTanz_1_1G15490 and ATTanz_1_1G42390 and ATTanz_1_1G59910 and ATTanz_1_1G70640 and ATTanz_1_2G14190 and ATTanz_1_2G29960 and ATTanz_1_3G30260 and ATTanz_1_4G28350 and ATTanz_1_5G66040 and AtCg00070 and AtCg00080 and AtCg00220 and AtCg00270 and AtCg00300 and AtCg00550 and AtCg00560 and AtCg00570 and AtCg00580 and AtCg00690 and AtCg00700
   KEGG R09503; MetaNetX MNXR112923

5342. photosystem II, EC 1.10.3.9
   2 H2O, water [chloroplast] + 4 H+, proton [chloroplast] + 4 Photon [chloroplast] + 2 Plastoquinone-9 [chloroplast] + 0.00847227 prot_G00024 [chloroplast] + 0.00585607 prot_G00137 [chloroplast] + 0.00852701 prot_G00232 [chloroplast] + 0.0043989 prot_G00284 [chloroplast] + 0.00411388 prot_G00503 [chloroplast] + 0.00354605 prot_G00579 [chloroplast] + 0.00334461 prot_G00816 [chloroplast] + 0.00721216 prot_G01079 [chloroplast] + 0.0106338 prot_G01365 [chloroplast] + 0.0106965 prot_G01588 [chloroplast] + 0.0033811 prot_G01664 [chloroplast] + 0.0170967 prot_G01673 [chloroplast] + 0.014829 prot_G01779 [chloroplast] + 0.0144323 prot_P56761 [chloroplast] + 0.00342562 prot_P56779 [chloroplast] + 0.00150243 prot_P56781 [chloroplast] + 0.0025454 prot_P56782 [chloroplast] + 0.00239724 prot_P56790 [chloroplast] + 0.00163125 prot_P60129 [chloroplast] + 0.00139477 prot_P61839 [chloroplast] + 0.00161446 prot_P62095 [chloroplast] + 0.00152104 prot_P62100 [chloroplast] + 0.00138054 prot_P62109 [chloroplast] + 0.00172321 prot_P62113 [chloroplast] -> O2, oxygen [chloroplast] + 4 H+, proton [thylakoidLumen] + 2 Plastoquinol-9 [chloroplast]
   Genes: ATTanz_1_CG10360 and ATTanz_1_CG10430 and ATTanz_1_CG11250 and ATTanz_1_CG11260 and ATTanz_1_1G15490 and ATTanz_1_1G42390 and ATTanz_1_1G59910 and ATTanz_1_1G70640 and ATTanz_1_2G14190 and ATTanz_1_2G29960 and ATTanz_1_3G30260 and ATTanz_1_4G28350 and ATTanz_1_5G66040 and AtCg00070 and AtCg00080 and AtCg00220 and AtCg00270 and AtCg00300 and AtCg00550 and AtCg00560 and AtCg00570 and AtCg00580 and AtCg00690 and AtCg00700
   KEGG R09503; MetaNetX MNXR112923

5343. photosystem II, EC 1.10.3.9
   2 H2O, water [chloroplast] + 4 H+, proton [chloroplast] + 4 Photon [chloroplast] + 2 Plastoquinone-9 [chloroplast] + 0.00847227 prot_G00024 [chloroplast] + 0.00585607 prot_G00137 [chloroplast] + 0.00852701 prot_G00232 [chloroplast] + 0.0043989 prot_G00284 [chloroplast] + 0.00411388 prot_G00503 [chloroplast] + 0.00354605 prot_G00579 [chloroplast] + 0.00334461 prot_G00816 [chloroplast] + 0.00721216 prot_G01079 [chloroplast] + 0.0106338 prot_G01365 [chloroplast] + 0.0106965 prot_G01588 [chloroplast] + 0.0033811 prot_G01740 [chloroplast] + 0.0167511 prot_G01767 [chloroplast] + 0.014829 prot_G01779 [chloroplast] + 0.0144323 prot_P56761 [chloroplast] + 0.00342562 prot_P56779 [chloroplast] + 0.00150243 prot_P56781 [chloroplast] + 0.0025454 prot_P56782 [chloroplast] + 0.00239724 prot_P56790 [chloroplast] + 0.00163125 prot_P60129 [chloroplast] + 0.00139477 prot_P61839 [chloroplast] + 0.00161446 prot_P62095 [chloroplast] + 0.00152104 prot_P62100 [chloroplast] + 0.00138054 prot_P62109 [chloroplast] + 0.00172321 prot_P62113 [chloroplast] -> O2, oxygen [chloroplast] + 4 H+, proton [thylakoidLumen] + 2 Plastoquinol-9 [chloroplast]
   Genes: ATTanz_1_CG10360 and ATTanz_1_CG10430 and ATTanz_1_CG11160 and ATTanz_1_CG11350 and ATTanz_1_1G15490 and ATTanz_1_1G42390 and ATTanz_1_1G59910 and ATTanz_1_1G70640 and ATTanz_1_2G14190 and ATTanz_1_2G29960 and ATTanz_1_3G30260 and ATTanz_1_4G28350 and ATTanz_1_5G66040 and AtCg00070 and AtCg00080 and AtCg00220 and AtCg00270 and AtCg00300 and AtCg00550 and AtCg00560 and AtCg00570 and AtCg00580 and AtCg00690 and AtCg00700
   KEGG R09503; MetaNetX MNXR112923

5344. photosystem II, EC 1.10.3.9
   2 H2O, water [chloroplast] + 4 H+, proton [chloroplast] + 4 Photon [chloroplast] + 2 Plastoquinone-9 [chloroplast] + 0.00847227 prot_G00024 [chloroplast] + 0.00585607 prot_G00137 [chloroplast] + 0.00852701 prot_G00232 [chloroplast] + 0.0043989 prot_G00284 [chloroplast] + 0.00411388 prot_G00503 [chloroplast] + 0.00354605 prot_G00579 [chloroplast] + 0.00334461 prot_G00816 [chloroplast] + 0.00721216 prot_G01079 [chloroplast] + 0.0106338 prot_G01365 [chloroplast] + 0.0106965 prot_G01588 [chloroplast] + 0.0170967 prot_G01717 [chloroplast] + 0.0033811 prot_G01765 [chloroplast] + 0.014829 prot_G01779 [chloroplast] + 0.0144323 prot_P56761 [chloroplast] + 0.00342562 prot_P56779 [chloroplast] + 0.00150243 prot_P56781 [chloroplast] + 0.0025454 prot_P56782 [chloroplast] + 0.00239724 prot_P56790 [chloroplast] + 0.00163125 prot_P60129 [chloroplast] + 0.00139477 prot_P61839 [chloroplast] + 0.00161446 prot_P62095 [chloroplast] + 0.00152104 prot_P62100 [chloroplast] + 0.00138054 prot_P62109 [chloroplast] + 0.00172321 prot_P62113 [chloroplast] -> O2, oxygen [chloroplast] + 4 H+, proton [thylakoidLumen] + 2 Plastoquinol-9 [chloroplast]
   Genes: ATTanz_1_CG10360 and ATTanz_1_CG10430 and ATTanz_1_CG11150 and ATTanz_1_CG11360 and ATTanz_1_1G15490 and ATTanz_1_1G42390 and ATTanz_1_1G59910 and ATTanz_1_1G70640 and ATTanz_1_2G14190 and ATTanz_1_2G29960 and ATTanz_1_3G30260 and ATTanz_1_4G28350 and ATTanz_1_5G66040 and AtCg00070 and AtCg00080 and AtCg00220 and AtCg00270 and AtCg00300 and AtCg00550 and AtCg00560 and AtCg00570 and AtCg00580 and AtCg00690 and AtCg00700
   KEGG R09503; MetaNetX MNXR112923

5345. photosystem II, EC 1.10.3.9
   2 H2O, water [chloroplast] + 4 H+, proton [chloroplast] + 4 Photon [chloroplast] + 2 Plastoquinone-9 [chloroplast] + 0.00847227 prot_G00024 [chloroplast] + 0.00585607 prot_G00137 [chloroplast] + 0.00852701 prot_G00232 [chloroplast] + 0.0043989 prot_G00284 [chloroplast] + 0.00411388 prot_G00503 [chloroplast] + 0.00354605 prot_G00579 [chloroplast] + 0.00334461 prot_G00816 [chloroplast] + 0.00721216 prot_G01079 [chloroplast] + 0.0106338 prot_G01365 [chloroplast] + 0.0118793 prot_G01589 [chloroplast] + 0.0170967 prot_G01673 [chloroplast] + 0.0266649 prot_G01696 [chloroplast] + 0.0033811 prot_G01740 [chloroplast] + 0.0144323 prot_P56761 [chloroplast] + 0.00342562 prot_P56779 [chloroplast] + 0.00150243 prot_P56781 [chloroplast] + 0.0025454 prot_P56782 [chloroplast] + 0.00239724 prot_P56790 [chloroplast] + 0.00163125 prot_P60129 [chloroplast] + 0.00139477 prot_P61839 [chloroplast] + 0.00161446 prot_P62095 [chloroplast] + 0.00152104 prot_P62100 [chloroplast] + 0.00138054 prot_P62109 [chloroplast] + 0.00172321 prot_P62113 [chloroplast] -> O2, oxygen [chloroplast] + 4 H+, proton [thylakoidLumen] + 2 Plastoquinol-9 [chloroplast]
   Genes: ATTanz_1_CG10300 and ATTanz_1_CG10590 and ATTanz_1_CG11160 and ATTanz_1_CG11250 and ATTanz_1_1G15490 and ATTanz_1_1G42390 and ATTanz_1_1G59910 and ATTanz_1_1G70640 and ATTanz_1_2G14190 and ATTanz_1_2G29960 and ATTanz_1_3G30260 and ATTanz_1_4G28350 and ATTanz_1_5G66040 and AtCg00070 and AtCg00080 and AtCg00220 and AtCg00270 and AtCg00300 and AtCg00550 and AtCg00560 and AtCg00570 and AtCg00580 and AtCg00690 and AtCg00700
   KEGG R09503; MetaNetX MNXR112923

5346. photosystem II, EC 1.10.3.9
   2 H2O, water [chloroplast] + 4 H+, proton [chloroplast] + 4 Photon [chloroplast] + 2 Plastoquinone-9 [chloroplast] + 0.00847227 prot_G00024 [chloroplast] + 0.00585607 prot_G00137 [chloroplast] + 0.00852701 prot_G00232 [chloroplast] + 0.0043989 prot_G00284 [chloroplast] + 0.00411388 prot_G00503 [chloroplast] + 0.00354605 prot_G00579 [chloroplast] + 0.00334461 prot_G00816 [chloroplast] + 0.00721216 prot_G01079 [chloroplast] + 0.0106338 prot_G01365 [chloroplast] + 0.0118793 prot_G01589 [chloroplast] + 0.0033811 prot_G01664 [chloroplast] + 0.0266649 prot_G01696 [chloroplast] + 0.0170967 prot_G01717 [chloroplast] + 0.0144323 prot_P56761 [chloroplast] + 0.00342562 prot_P56779 [chloroplast] + 0.00150243 prot_P56781 [chloroplast] + 0.0025454 prot_P56782 [chloroplast] + 0.00239724 prot_P56790 [chloroplast] + 0.00163125 prot_P60129 [chloroplast] + 0.00139477 prot_P61839 [chloroplast] + 0.00161446 prot_P62095 [chloroplast] + 0.00152104 prot_P62100 [chloroplast] + 0.00138054 prot_P62109 [chloroplast] + 0.00172321 prot_P62113 [chloroplast] -> O2, oxygen [chloroplast] + 4 H+, proton [thylakoidLumen] + 2 Plastoquinol-9 [chloroplast]
   Genes: ATTanz_1_CG10300 and ATTanz_1_CG10590 and ATTanz_1_CG11150 and ATTanz_1_CG11260 and ATTanz_1_1G15490 and ATTanz_1_1G42390 and ATTanz_1_1G59910 and ATTanz_1_1G70640 and ATTanz_1_2G14190 and ATTanz_1_2G29960 and ATTanz_1_3G30260 and ATTanz_1_4G28350 and ATTanz_1_5G66040 and AtCg00070 and AtCg00080 and AtCg00220 and AtCg00270 and AtCg00300 and AtCg00550 and AtCg00560 and AtCg00570 and AtCg00580 and AtCg00690 and AtCg00700
   KEGG R09503; MetaNetX MNXR112923

5347. photosystem II, EC 1.10.3.9
   2 H2O, water [chloroplast] + 4 H+, proton [chloroplast] + 4 Photon [chloroplast] + 2 Plastoquinone-9 [chloroplast] + 0.00847227 prot_G00024 [chloroplast] + 0.00585607 prot_G00137 [chloroplast] + 0.00852701 prot_G00232 [chloroplast] + 0.0043989 prot_G00284 [chloroplast] + 0.00411388 prot_G00503 [chloroplast] + 0.00354605 prot_G00579 [chloroplast] + 0.00334461 prot_G00816 [chloroplast] + 0.00721216 prot_G01079 [chloroplast] + 0.0106338 prot_G01365 [chloroplast] + 0.0118793 prot_G01589 [chloroplast] + 0.0266649 prot_G01619 [chloroplast] + 0.0170967 prot_G01639 [chloroplast] + 0.0033811 prot_G01684 [chloroplast] + 0.0144323 prot_P56761 [chloroplast] + 0.00342562 prot_P56779 [chloroplast] + 0.00150243 prot_P56781 [chloroplast] + 0.0025454 prot_P56782 [chloroplast] + 0.00239724 prot_P56790 [chloroplast] + 0.00163125 prot_P60129 [chloroplast] + 0.00139477 prot_P61839 [chloroplast] + 0.00161446 prot_P62095 [chloroplast] + 0.00152104 prot_P62100 [chloroplast] + 0.00138054 prot_P62109 [chloroplast] + 0.00172321 prot_P62113 [chloroplast] -> O2, oxygen [chloroplast] + 4 H+, proton [thylakoidLumen] + 2 Plastoquinol-9 [chloroplast]
   Genes: ATTanz_1_CG10300 and ATTanz_1_CG10500 and ATTanz_1_CG10930 and ATTanz_1_CG11570 and ATTanz_1_1G15490 and ATTanz_1_1G42390 and ATTanz_1_1G59910 and ATTanz_1_1G70640 and ATTanz_1_2G14190 and ATTanz_1_2G29960 and ATTanz_1_3G30260 and ATTanz_1_4G28350 and ATTanz_1_5G66040 and AtCg00070 and AtCg00080 and AtCg00220 and AtCg00270 and AtCg00300 and AtCg00550 and AtCg00560 and AtCg00570 and AtCg00580 and AtCg00690 and AtCg00700
   KEGG R09503; MetaNetX MNXR112923

5348. photosystem II, EC 1.10.3.9
   2 H2O, water [chloroplast] + 4 H+, proton [chloroplast] + 4 Photon [chloroplast] + 2 Plastoquinone-9 [chloroplast] + 0.00847227 prot_G00024 [chloroplast] + 0.00585607 prot_G00137 [chloroplast] + 0.00852701 prot_G00232 [chloroplast] + 0.0043989 prot_G00284 [chloroplast] + 0.00411388 prot_G00503 [chloroplast] + 0.00354605 prot_G00579 [chloroplast] + 0.00334461 prot_G00816 [chloroplast] + 0.00721216 prot_G01079 [chloroplast] + 0.0106338 prot_G01365 [chloroplast] + 0.0266649 prot_G01619 [chloroplast] + 0.0033811 prot_G01664 [chloroplast] + 0.0118793 prot_G01706 [chloroplast] + 0.0167511 prot_G01767 [chloroplast] + 0.0144323 prot_P56761 [chloroplast] + 0.00342562 prot_P56779 [chloroplast] + 0.00150243 prot_P56781 [chloroplast] + 0.0025454 prot_P56782 [chloroplast] + 0.00239724 prot_P56790 [chloroplast] + 0.00163125 prot_P60129 [chloroplast] + 0.00139477 prot_P61839 [chloroplast] + 0.00161446 prot_P62095 [chloroplast] + 0.00152104 prot_P62100 [chloroplast] + 0.00138054 prot_P62109 [chloroplast] + 0.00172321 prot_P62113 [chloroplast] -> O2, oxygen [chloroplast] + 4 H+, proton [thylakoidLumen] + 2 Plastoquinol-9 [chloroplast]
   Genes: ATTanz_1_CG10190 and ATTanz_1_CG10500 and ATTanz_1_CG11260 and ATTanz_1_CG11350 and ATTanz_1_1G15490 and ATTanz_1_1G42390 and ATTanz_1_1G59910 and ATTanz_1_1G70640 and ATTanz_1_2G14190 and ATTanz_1_2G29960 and ATTanz_1_3G30260 and ATTanz_1_4G28350 and ATTanz_1_5G66040 and AtCg00070 and AtCg00080 and AtCg00220 and AtCg00270 and AtCg00300 and AtCg00550 and AtCg00560 and AtCg00570 and AtCg00580 and AtCg00690 and AtCg00700
   KEGG R09503; MetaNetX MNXR112923

5349. photosystem II, EC 1.10.3.9
   2 H2O, water [chloroplast] + 4 H+, proton [chloroplast] + 4 Photon [chloroplast] + 2 Plastoquinone-9 [chloroplast] + 0.00847227 prot_G00024 [chloroplast] + 0.00585607 prot_G00137 [chloroplast] + 0.00852701 prot_G00232 [chloroplast] + 0.0043989 prot_G00284 [chloroplast] + 0.00411388 prot_G00503 [chloroplast] + 0.00354605 prot_G00579 [chloroplast] + 0.00334461 prot_G00816 [chloroplast] + 0.00721216 prot_G01079 [chloroplast] + 0.0106338 prot_G01365 [chloroplast] + 0.0266649 prot_G01619 [chloroplast] + 0.0170967 prot_G01673 [chloroplast] + 0.0118793 prot_G01706 [chloroplast] + 0.0033811 prot_G01765 [chloroplast] + 0.0144323 prot_P56761 [chloroplast] + 0.00342562 prot_P56779 [chloroplast] + 0.00150243 prot_P56781 [chloroplast] + 0.0025454 prot_P56782 [chloroplast] + 0.00239724 prot_P56790 [chloroplast] + 0.00163125 prot_P60129 [chloroplast] + 0.00139477 prot_P61839 [chloroplast] + 0.00161446 prot_P62095 [chloroplast] + 0.00152104 prot_P62100 [chloroplast] + 0.00138054 prot_P62109 [chloroplast] + 0.00172321 prot_P62113 [chloroplast] -> O2, oxygen [chloroplast] + 4 H+, proton [thylakoidLumen] + 2 Plastoquinol-9 [chloroplast]
   Genes: ATTanz_1_CG10190 and ATTanz_1_CG10500 and ATTanz_1_CG11250 and ATTanz_1_CG11360 and ATTanz_1_1G15490 and ATTanz_1_1G42390 and ATTanz_1_1G59910 and ATTanz_1_1G70640 and ATTanz_1_2G14190 and ATTanz_1_2G29960 and ATTanz_1_3G30260 and ATTanz_1_4G28350 and ATTanz_1_5G66040 and AtCg00070 and AtCg00080 and AtCg00220 and AtCg00270 and AtCg00300 and AtCg00550 and AtCg00560 and AtCg00570 and AtCg00580 and AtCg00690 and AtCg00700
   KEGG R09503; MetaNetX MNXR112923

5350. photosystem II, EC 1.10.3.9
   2 H2O, water [chloroplast] + 4 H+, proton [chloroplast] + 4 Photon [chloroplast] + 2 Plastoquinone-9 [chloroplast] + 0.00847227 prot_G00024 [chloroplast] + 0.00585607 prot_G00137 [chloroplast] + 0.00852701 prot_G00232 [chloroplast] + 0.0043989 prot_G00284 [chloroplast] + 0.00411388 prot_G00503 [chloroplast] + 0.00354605 prot_G00579 [chloroplast] + 0.00334461 prot_G00816 [chloroplast] + 0.00721216 prot_G01079 [chloroplast] + 0.0106338 prot_G01365 [chloroplast] + 0.0033811 prot_G01664 [chloroplast] + 0.0170967 prot_G01731 [chloroplast] + 0.0118793 prot_G01761 [chloroplast] + 0.014829 prot_G01779 [chloroplast] + 0.0144323 prot_P56761 [chloroplast] + 0.00342562 prot_P56779 [chloroplast] + 0.00150243 prot_P56781 [chloroplast] + 0.0025454 prot_P56782 [chloroplast] + 0.00239724 prot_P56790 [chloroplast] + 0.00163125 prot_P60129 [chloroplast] + 0.00139477 prot_P61839 [chloroplast] + 0.00161446 prot_P62095 [chloroplast] + 0.00152104 prot_P62100 [chloroplast] + 0.00138054 prot_P62109 [chloroplast] + 0.00172321 prot_P62113 [chloroplast] -> O2, oxygen [chloroplast] + 4 H+, proton [thylakoidLumen] + 2 Plastoquinol-9 [chloroplast]
   Genes: ATTanz_1_CG10430 and ATTanz_1_CG11260 and ATTanz_1_CG11450 and ATTanz_1_CG12230 and ATTanz_1_1G15490 and ATTanz_1_1G42390 and ATTanz_1_1G59910 and ATTanz_1_1G70640 and ATTanz_1_2G14190 and ATTanz_1_2G29960 and ATTanz_1_3G30260 and ATTanz_1_4G28350 and ATTanz_1_5G66040 and AtCg00070 and AtCg00080 and AtCg00220 and AtCg00270 and AtCg00300 and AtCg00550 and AtCg00560 and AtCg00570 and AtCg00580 and AtCg00690 and AtCg00700
   KEGG R09503; MetaNetX MNXR112923

5351. photosystem II, EC 1.10.3.9
   2 H2O, water [chloroplast] + 4 H+, proton [chloroplast] + 4 Photon [chloroplast] + 2 Plastoquinone-9 [chloroplast] + 0.00847227 prot_G00024 [chloroplast] + 0.00585607 prot_G00137 [chloroplast] + 0.00852701 prot_G00232 [chloroplast] + 0.0043989 prot_G00284 [chloroplast] + 0.00411388 prot_G00503 [chloroplast] + 0.00354605 prot_G00579 [chloroplast] + 0.00334461 prot_G00816 [chloroplast] + 0.00721216 prot_G01079 [chloroplast] + 0.0106338 prot_G01365 [chloroplast] + 0.0266649 prot_G01619 [chloroplast] + 0.0118793 prot_G01706 [chloroplast] + 0.0170967 prot_G01731 [chloroplast] + 0.0033811 prot_G01740 [chloroplast] + 0.0144323 prot_P56761 [chloroplast] + 0.00342562 prot_P56779 [chloroplast] + 0.00150243 prot_P56781 [chloroplast] + 0.0025454 prot_P56782 [chloroplast] + 0.00239724 prot_P56790 [chloroplast] + 0.00163125 prot_P60129 [chloroplast] + 0.00139477 prot_P61839 [chloroplast] + 0.00161446 prot_P62095 [chloroplast] + 0.00152104 prot_P62100 [chloroplast] + 0.00138054 prot_P62109 [chloroplast] + 0.00172321 prot_P62113 [chloroplast] -> O2, oxygen [chloroplast] + 4 H+, proton [thylakoidLumen] + 2 Plastoquinol-9 [chloroplast]
   Genes: ATTanz_1_CG10190 and ATTanz_1_CG10500 and ATTanz_1_CG11160 and ATTanz_1_CG11450 and ATTanz_1_1G15490 and ATTanz_1_1G42390 and ATTanz_1_1G59910 and ATTanz_1_1G70640 and ATTanz_1_2G14190 and ATTanz_1_2G29960 and ATTanz_1_3G30260 and ATTanz_1_4G28350 and ATTanz_1_5G66040 and AtCg00070 and AtCg00080 and AtCg00220 and AtCg00270 and AtCg00300 and AtCg00550 and AtCg00560 and AtCg00570 and AtCg00580 and AtCg00690 and AtCg00700
   KEGG R09503; MetaNetX MNXR112923

5352. photosystem II, EC 1.10.3.9
   2 H2O, water [chloroplast] + 4 H+, proton [chloroplast] + 4 Photon [chloroplast] + 2 Plastoquinone-9 [chloroplast] + 0.00847227 prot_G00024 [chloroplast] + 0.00585607 prot_G00137 [chloroplast] + 0.00852701 prot_G00232 [chloroplast] + 0.0043989 prot_G00284 [chloroplast] + 0.00411388 prot_G00503 [chloroplast] + 0.00354605 prot_G00579 [chloroplast] + 0.00334461 prot_G00816 [chloroplast] + 0.00721216 prot_G01079 [chloroplast] + 0.0106338 prot_G01365 [chloroplast] + 0.0266649 prot_G01619 [chloroplast] + 0.0118793 prot_G01706 [chloroplast] + 0.0170967 prot_G01717 [chloroplast] + 0.0033811 prot_G01722 [chloroplast] + 0.0144323 prot_P56761 [chloroplast] + 0.00342562 prot_P56779 [chloroplast] + 0.00150243 prot_P56781 [chloroplast] + 0.0025454 prot_P56782 [chloroplast] + 0.00239724 prot_P56790 [chloroplast] + 0.00163125 prot_P60129 [chloroplast] + 0.00139477 prot_P61839 [chloroplast] + 0.00161446 prot_P62095 [chloroplast] + 0.00152104 prot_P62100 [chloroplast] + 0.00138054 prot_P62109 [chloroplast] + 0.00172321 prot_P62113 [chloroplast] -> O2, oxygen [chloroplast] + 4 H+, proton [thylakoidLumen] + 2 Plastoquinol-9 [chloroplast]
   Genes: ATTanz_1_CG10190 and ATTanz_1_CG10500 and ATTanz_1_CG11150 and ATTanz_1_CG11460 and ATTanz_1_1G15490 and ATTanz_1_1G42390 and ATTanz_1_1G59910 and ATTanz_1_1G70640 and ATTanz_1_2G14190 and ATTanz_1_2G29960 and ATTanz_1_3G30260 and ATTanz_1_4G28350 and ATTanz_1_5G66040 and AtCg00070 and AtCg00080 and AtCg00220 and AtCg00270 and AtCg00300 and AtCg00550 and AtCg00560 and AtCg00570 and AtCg00580 and AtCg00690 and AtCg00700
   KEGG R09503; MetaNetX MNXR112923

5353. photosystem II, EC 1.10.3.9
   2 H2O, water [chloroplast] + 4 H+, proton [chloroplast] + 4 Photon [chloroplast] + 2 Plastoquinone-9 [chloroplast] + 0.00847227 prot_G00024 [chloroplast] + 0.00585607 prot_G00137 [chloroplast] + 0.00852701 prot_G00232 [chloroplast] + 0.0043989 prot_G00284 [chloroplast] + 0.00411388 prot_G00503 [chloroplast] + 0.00354605 prot_G00579 [chloroplast] + 0.00334461 prot_G00816 [chloroplast] + 0.00721216 prot_G01079 [chloroplast] + 0.0106338 prot_G01365 [chloroplast] + 0.0118793 prot_G01575 [chloroplast] + 0.0170967 prot_G01601 [chloroplast] + 0.0033811 prot_G01684 [chloroplast] + 0.0266649 prot_G01696 [chloroplast] + 0.0144323 prot_P56761 [chloroplast] + 0.00342562 prot_P56779 [chloroplast] + 0.00150243 prot_P56781 [chloroplast] + 0.0025454 prot_P56782 [chloroplast] + 0.00239724 prot_P56790 [chloroplast] + 0.00163125 prot_P60129 [chloroplast] + 0.00139477 prot_P61839 [chloroplast] + 0.00161446 prot_P62095 [chloroplast] + 0.00152104 prot_P62100 [chloroplast] + 0.00138054 prot_P62109 [chloroplast] + 0.00172321 prot_P62113 [chloroplast] -> O2, oxygen [chloroplast] + 4 H+, proton [thylakoidLumen] + 2 Plastoquinol-9 [chloroplast]
   Genes: ATTanz_1_CG10110 and ATTanz_1_CG10590 and ATTanz_1_CG11030 and ATTanz_1_CG11570 and ATTanz_1_1G15490 and ATTanz_1_1G42390 and ATTanz_1_1G59910 and ATTanz_1_1G70640 and ATTanz_1_2G14190 and ATTanz_1_2G29960 and ATTanz_1_3G30260 and ATTanz_1_4G28350 and ATTanz_1_5G66040 and AtCg00070 and AtCg00080 and AtCg00220 and AtCg00270 and AtCg00300 and AtCg00550 and AtCg00560 and AtCg00570 and AtCg00580 and AtCg00690 and AtCg00700
   KEGG R09503; MetaNetX MNXR112923

Subsystem: Lightreactions